Cardiolipin Biosynthesis CL(a-13:0/i-14:0/i-20:0/i-14:0) (SMP0046158, PW047064)

Organism: Homo sapiens
Category: Disease

Description
Cardiolipin (CL) is an important component of the inner mitochondrial membrane where it constitutes about 20% of the total lipid composition. It is essential for the optimal function of numerous enzymes that are involved in mitochondrial energy metabolism. (Wikipedia) Cardiolipin biosynthesis occurs mainly in the mitochondria, but there also exists an alternative synthesis route for CDP-diacylglycerol that takes place in the endoplasmic reticulum. This second route may supplement this pathway. All membrane-localized enzymes are coloured dark green in the image. First, dihydroxyacetone phosphate (or glycerone phosphate) from glycolysis is used by the cytosolic enzyme glycerol-3-phosphate dehydrogenase [NAD(+)] to synthesize sn-glycerol 3-phosphate. Second, the mitochondrial outer membrane enzyme glycerol-3-phosphate acyltransferase esterifies an acyl-group to the sn-1 position of sn-glycerol 3-phosphate to form 1-acyl-sn-glycerol 3-phosphate (lysophosphatidic acid or LPA). Third, the enzyme 1-acyl-sn-glycerol-3-phosphate acyltransferase converts LPA into phosphatidic acid (PA or 1,2-diacyl-sn-glycerol 3-phosphate) by esterifying an acyl-group to the sn-2 position of the glycerol backbone. PA is then transferred to the inner mitochondrial membrane to continue cardiolipin synthesis. Fourth, magnesium-dependent phosphatidate cytidylyltransferase catalyzes the conversion of PA into CDP-diacylglycerol. Fifth, CDP-diacylglycerol--glycerol-3-phosphate 3-phosphatidyltransferase synthesizes phosphatidylglycerophosphate (PGP). Sixth, phosphatidylglycerophosphatase and protein-tyrosine phosphatase dephosphorylates PGP to form phosphatidylglycerol (PG). Last, cardiolipin synthase catalyzes the synthesis of cardiolipin by transferring a phosphatidyl group from a second CDP-diacylglycerol to PG. It requires a divalent metal cation cofactor. Newly synthesized cardiolipins undergo remodeling, a process carried out by the enzyme tafazzin. A mutated tafazzin gene disrupts this post-synthetic remodeling and causes Barth syndrome (BTHS), an X-linked human disease (PMID: 16973164). BTHS patients seem to lack acyl specificity and consequently, many potential cardiolipin species can exist (PMID: 16226238).

Proteins
Phosphatidate cytidylyltransferase 2 (CDS2, O95674); Cardiolipin synthase (CRLS1, Q9UJA2); CDP-diacylglycerol--glycerol-3-phosphate 3-phosphatidyltransferase, mitochondrial (PGS1, Q32NB8); Glycerol-3-phosphate acyltransferase 1, mitochondrial (GPAM, Q9HCL2); Glycerol-3-phosphate dehydrogenase [NAD(+)], cytoplasmic (GPD1, P21695); Phosphatidylglycerophosphatase and protein-tyrosine phosphatase 1 (PTPMT1, Q8WUK0); 1-acyl-sn-glycerol-3-phosphate acyltransferase epsilon (AGPAT5, Q9NUQ2)

Metabolites
Anteisotridecanoyl-CoA; CDP-DG(a-13:0/i-14:0); CDP-DG(i-20:0/i-14:0); CL(a-13:0/i-14:0/i-20:0/i-14:0); Coenzyme A; Cytidine monophosphate; Cytidine triphosphate; Dihydroxyacetone phosphate; Glycerol 3-phosphate; Hydrogen Ion; Isotetradecanoyl-CoA; LPA(a-13:0/0:0); NAD; NADH; PA(a-13:0/i-14:0); PG(a-13:0/i-14:0); PGP(a-13:0/i-14:0); Phosphate; Pyrophosphate; Water

Steps
1. NADH + Dihydroxyacetone phosphate + Hydrogen Ion => NAD + Glycerol 3-phosphate; catalysed by Glycerol-3-phosphate dehydrogenase [NAD(+)], cytoplasmic (GPD1)
2. Anteisotridecanoyl-CoA + Glycerol 3-phosphate => Coenzyme A + LPA(a-13:0/0:0); catalysed by Glycerol-3-phosphate acyltransferase 1, mitochondrial (GPAM)
3. LPA(a-13:0/0:0) + Isotetradecanoyl-CoA => Coenzyme A + PA(a-13:0/i-14:0); catalysed by 1-acyl-sn-glycerol-3-phosphate acyltransferase epsilon (AGPAT5)
4. Cytidine triphosphate + PA(a-13:0/i-14:0) => CDP-DG(a-13:0/i-14:0) + Pyrophosphate; catalysed by Phosphatidate cytidylyltransferase 2 (CDS2); EC 2.7.7.41
5. CDP-DG(a-13:0/i-14:0) + Glycerol 3-phosphate => Cytidine monophosphate + PGP(a-13:0/i-14:0); catalysed by CDP-diacylglycerol--glycerol-3-phosphate 3-phosphatidyltransferase, mitochondrial (PGS1); EC 2.7.8.5
6. Water + PGP(a-13:0/i-14:0) => PG(a-13:0/i-14:0) + Phosphate; catalysed by Phosphatidylglycerophosphatase and protein-tyrosine phosphatase 1 (PTPMT1)
7. CDP-DG(i-20:0/i-14:0) + PG(a-13:0/i-14:0) => Cytidine monophosphate + CL(a-13:0/i-14:0/i-20:0/i-14:0); catalysed by Cardiolipin synthase (CRLS1)

Linked pathways
Glycolysis via Dihydroxyacetone phosphate

References
PMID 16678169, PMID 21173190, PMID 22409430, PMID 18238778, PMID 16460752, PMID 24549054, PMID 7772607, PMID 14702039, PMID 17974005